Squalene and cholesterol synthesis in Staphylococcus aureus 04 02981
Subsystem of AGORA2 Staphylococcus aureus 04 02981, a genome-scale metabolic model of Staphylococcus aureus 04 02981, version 2.01. It holds 5 reactions and 5 genes.

1. Hydroxymethylglutaryl CoA synthase (HMGCOAS), EC 2.3.3.10
   CoA + H+ + Hydroxymethylglutaryl-CoA <=> Acetoacetyl-CoA + Acetyl-CoA + H2O  (cytosol)
   Genes: SA2981_RS13415
   MetaNetX MNXR100660

2. Mevalonate Kinase (ATP) Cytosol (MEVK1c)
   ATP + (R)-mevalonate => (R)-5-phosphonatomevalonate(3-) + ADP + H+  (cytosol)
   Genes: SA2981_RS03015
   MetaNetX MNXR3507

3. Phosphomevalonate Kinase, Cytosol (PMEVKc)
   (R)-5-phosphonatomevalonate(3-) + ATP => (R)-5-Diphosphomevalonate + ADP  (cytosol)
   Genes: SA2981_RS03025
   MetaNetX MNXR69766

4. Diphosphomevalonate Decarboxylase, Cytosol (DPMVDc)
   (R)-5-Diphosphomevalonate + ATP => ADP + CO2 + Isopentenyl diphosphate + phosphate  (cytosol)
   Genes: SA2981_RS03020
   MetaNetX MNXR68753

5. Isopentenyl-Diphosphate D-Isomerase (IPDDI), EC 5.3.3.2
   Isopentenyl diphosphate <=> Dimethylallyl diphosphate  (cytosol)
   Genes: SA2981_RS12310
   Rhea 23287; KEGG R01123; MetaNetX MNXR100796

Genes: SA2981_RS03020, SA2981_RS13415, SA2981_RS12310, SA2981_RS03015, SA2981_RS03025